gmx (ericamanga/SoybeanSeedModel): Reactions with no subsystem (part 5 of 14)
Organism: an organism or community that the file does not name
2619 reactions and 6079 genes.

743. RXN-11654
   H+ + NADPH + coniferaldehyde => NADP+ + CONIFERYL-ALCOHOL_c  (cytosol)
   Genes: GLYMA.20G128600 or GLYMA.08G145900 or GLYMA.05G187700 or GLYMA.10G262400 or GLYMA.14G221200 or GLYMA.17G260100

744. 2.4.1.111-RXN
   CONIFERYL-ALCOHOL_c + UDP-alpha;-D-glucose => H+ + UDP + coniferin  (cytosol)
   Genes: GLYMA.07G254900 or GLYMA.02G105100 or GLYMA.02G104900 or GLYMA.02G104700 or GLYMA.02G105300 or GLYMA.11G000500 or GLYMA.02G104800

745. CONIFERIN-BETA-GLUCOSIDASE-RXN
   H2O + coniferin => beta;-D-glucose + CONIFERYL-ALCOHOL_c  (cytosol)
   Genes: GLYMA.13G278600 or GLYMA.15G106000 or GLYMA.13G278700

746. RXN-1144
   H+ + NADPH + oxygen + CONIFERYL-ALCOHOL_c => NADP+ + H2O + 5-hydroxy-coniferyl-alcohol  (cytosol)
   Genes: GLYMA.01G169200 or GLYMA.16G089100

747. coniferyl alcohol acetyltransferase
   acetyl-CoA + CONIFERYL-ALCOHOL_c => coenzyme A + coniferyl acetate  (cytosol)
   Genes: GLYMA.14G031100 or GLYMA.08G306300 or GLYMA.02G185100 or GLYMA.02G283500 or GLYMA.08G306500 or GLYMA.18G111800 or GLYMA.10G102500

748. eugenol synthase
   NADPH + coniferyl acetate => NADP+ + Acetate + eugenol  (cytosol)
   Genes: GLYMA.01G172900 or GLYMA.04G012300 or GLYMA.11G070200 or GLYMA.11G070400 or GLYMA.06G030900 or GLYMA.11G070300 or GLYMA.06G317000 or GLYMA.06G012100 or GLYMA.08G306400 or GLYMA.01G172700 or GLYMA.01G172800 or GLYMA.04G131200 or GLYMA.04G131100

749. RXN-6741
   S-adenosyl-L-methionine + eugenol => H+ + S-adenosyl-L-homocysteine + methyleugenol  (cytosol)
   Genes: GLYMA.07G048800

750. RXN-9246
   NADPH + coniferyl acetate => NADP+ + isoeugenol + Acetate  (cytosol)

751. RXN-91
   UDP-alpha;-D-glucose + coniferaldehyde => H+ + UDP + coniferaldehyde glucoside  (cytosol)
   Genes: GLYMA.01G177900 or GLYMA.11G064400

752. RXN-11259
   spermidine + 3 feruloyl-CoA => 3 H+ + 3 coenzyme A + triferuloyl spermidine  (cytosol)
   Genes: GLYMA.04G040500 or GLYMA.17G061000 or GLYMA.04G058100 or GLYMA.04G039900 or GLYMA.06G041300 or GLYMA.04G040300 or GLYMA.17G061100 or GLYMA.04G040400 or GLYMA.16G039500

753. TYRAMINE-N-FERULOYLTRANSFERASE-RXN
   feruloyl-CoA + tyramine => H+ + coenzyme A + N-feruloyltyramine  (cytosol)

754. 3-demethylubiquinone-8 3-O-methyltransferase
   S-adenosyl-L-methionine + 3-demethylubiquinol-8 => H+ + S-adenosyl-L-homocysteine + ubiquinol-8  (cytosol)

755. GUANIDINOACETATE-N-METHYLTRANSFERASE-RXN
   S-adenosyl-L-methionine + guanidinoacetate => H+ + S-adenosyl-L-homocysteine + creatine  (cytosol)
   Genes: GLYMA.06G045000 or GLYMA.04G044500

756. HEMN-RXN
   2 S-adenosyl-L-methionine + coproporphyrinogen III => 2 CO2 + 2 L-Methionine + ProtoporphyrinogenIX + 2 5'-deoxyadenosine  (cytosol)
   Genes: GLYMA.06G173100 or GLYMA.04G192800

757. LICODIONE-2-O-METHYLTRANSFERASE-RXN
   licodione + S-adenosyl-L-methionine => H+ + S-adenosyl-L-homocysteine + 2'-O-methyllicodione  (cytosol)
   Genes: GLYMA.09G281900 or GLYMA.20G176100 or GLYMA.20G003500 or GLYMA.11G150800 or GLYMA.18G263700 or GLYMA.09G281800 or GLYMA.10G215700 or GLYMA.20G003600 or GLYMA.20G003700

758. NICOTINATE-N-METHYLTRANSFERASE-RXN
   S-adenosyl-L-methionine + nicotinate => S-adenosyl-L-homocysteine + methylnicotinate  (cytosol)

759. PYRIMSYN1-RXN
   S-adenosyl-L-methionine + 5-amino-1-(5-phospho-beta;-D-ribosyl)imidazole => 3 H+ + Formate + L-Methionine + 5'-deoxyadenosine + 4-amino-2-methyl-5-phosphomethylpyrimidine + carbon monoxide  (cytosol)
   Genes: GLYMA.11G176200 or GLYMA.18G065700

760. PYRIMSYN3-RXN
   ATP + 4-amino-2-methyl-5-phosphomethylpyrimidine => ADP + 4-amino-2-methyl-5-diphosphomethylpyrimidine  (cytosol)
   Genes: GLYMA.12G169900 or GLYMA.08G188200

761. THI-P-SYN-RXN
   H+ + 4-amino-2-methyl-5-diphosphomethylpyrimidine + 4-methyl-5-(2-phosphonooxyethyl)thiazole => diphosphate + thiamin phosphate  (cytosol)
   Genes: GLYMA.12G169900 or GLYMA.08G188200 or GLYMA.15G161100 or GLYMA.07G221200 or GLYMA.20G019500

762. acid phosphatase
   H2O + thiamin phosphate => phosphate + thiamin  (cytosol)

763. THIAMIN-PYROPHOSPHOKINASE-RXN
   ATP + thiamin => H+ + AMP + THIAMINE-PYROPHOSPHATE_c  (cytosol)
   Genes: GLYMA.18G076000 or GLYMA.19G210300 or GLYMA.09G187600 or GLYMA.03G213500

764. thiamin triphosphate synthase
   H+ + phosphate + THIAMINE-PYROPHOSPHATE_c => H2O + thiamin triphosphate  (cytosol)
   Genes: GLYMA.02G184000

765. THIAMINASE-RXN
   H2O + thiamin => H+ + hydroxymethylpyrimidine + 4-methyl-5-(beta;-hydroxyethyl)thiazole  (cytosol)
   Genes: GLYMA.20G226700 or GLYMA.10G164300

766. OHMETPYRKIN-RXN
   ATP + hydroxymethylpyrimidine => H+ + ADP + 4-amino-2-methyl-5-phosphomethylpyrimidine  (cytosol)
   Genes: GLYMA.12G169900 or GLYMA.08G188200

767. THIAZOLSYN3-RXN
   ATP + 4-methyl-5-(beta;-hydroxyethyl)thiazole => H+ + ADP + 4-methyl-5-(2-phosphonooxyethyl)thiazole  (cytosol)
   Genes: GLYMA.10G127400

768. THI-P-KIN-RXN
   ATP + thiamin phosphate => ADP + THIAMINE-PYROPHOSPHATE_c  (cytosol)

769. RXN-1104
   S-adenosyl-L-methionine + trans-caffeate => H+ + S-adenosyl-L-homocysteine + ferulate  (cytosol)
   Genes: GLYMA.04G227800 or GLYMA.06G137200 or GLYMA.19G260700 or GLYMA.06G137100 or GLYMA.04G227700 or GLYMA.17G156500 or GLYMA.07G048700 or GLYMA.14G005000 or GLYMA.06G137300 or GLYMA.07G127700 or GLYMA.01G004200 or GLYMA.05G223300 or GLYMA.08G030500 or GLYMA.05G223400 or GLYMA.08G030400

770. 6.2.1.34-RXN
   coenzyme A + ATP + ferulate => feruloyl-CoA + diphosphate + AMP  (cytosol)
   Genes: GLYMA.17G064500 or GLYMA.01G232400 or GLYMA.13G372000 or GLYMA.17G064400 or GLYMA.11G010500 or GLYMA.17G064600 or GLYMA.11G091600 or GLYMA.15G001700

771. RXN-1121
   H+ + NADPH + oxygen + ferulate => NADP+ + H2O + 5-hydroxyferulate  (cytosol)
   Genes: GLYMA.01G169200 or GLYMA.16G089100

772. RXN-3422
   S-adenosyl-L-methionine + 5-hydroxyferulate => H+ + S-adenosyl-L-homocysteine + sinapate  (cytosol)

773. SINAPATE-1-GLUCOSYLTRANSFERASE-RXN
   UDP-alpha;-D-glucose + sinapate => 1-O-sinapoyl-beta;-D-glucose + UDP  (cytosol)
   Genes: GLYMA.05G055300

774. 2.3.1.103-RXN
   2 1-O-sinapoyl-beta;-D-glucose => beta;-D-glucose + 1,2-di-O-sinapoyl-beta;-D-glucose  (cytosol)
   Genes: GLYMA.13G075100

775. cyanidin 3-O-(6-O-glucosyl-2-O-xylosylgalactoside) 6'''-O-sinapoyltransferase
   1-O-sinapoyl-beta;-D-glucose + cyanidin 3-O-(6-O-beta;-D-glucosyl-2-O-beta;-D-xylosyl-beta;-D-galactoside) => H+ + beta;-D-glucose + cyanidin O-O-[6-O-(6-O-sinapoyl-beta;-D-glucosyl)-2-O-beta;-D-xylosyl-beta;-D-galactoside]  (cytosol)

776. cyanidin 3-O-[2"-O-(2"'-O-(sinapoyl) xylosyl) 6"-O-(p-coumaroyl) glucoside] 5-O-[6""-O-(malonyl) glucoside] sinapoyltransferase
   1-O-sinapoyl-beta;-D-glucose + cyanidin 3-O-[2"-O-(xylosyl)-6"-O-(p-coumaroyl) glucoside] 5-O-malonylglucoside => beta;-D-glucose + cyanidin 3-O-[2"-O-(2"'-O-(sinapoyl) xylosyl) 6"-O-(p-coumaroyl) glucoside] 5-O-[6""-O-(malonyl) glucoside  (cytosol)

777. cyanidin 3-O-[2"-O-(2"'-O-(sinapoyl) xylosyl) 6"-O-(p-O-(glucosyl)-p-coumaroyl) glucoside] 5-O-[6""-O-(malonyl) glucoside] acylglucose glucosyltransferase
   1-O-sinapoyl-beta;-D-glucose + cyanidin 3-O-[2"-O-(2"'-O-(sinapoyl) xylosyl) 6"-O-(p-coumaroyl) glucoside] 5-O-[6""-O-(malonyl) glucoside => H+ + sinapate + cyanidin 3-O-[2"-O-(2"'-O-(sinapoyl) xylosyl) 6"-O-(p-O-(glucosyl)-p-coumaroyl) glucoside] 5-O-[6""-O-(malonyl) glucoside  (cytosol)

778. RXN-11061
   S-adenosyl-L-methionine + L-selenocysteine => H+ + S-adenosyl-L-homocysteine + Se-methyl-L-selenocysteine  (cytosol)
   Genes: GLYMA.03G156500 or GLYMA.08G261200 or GLYMA.19G158800 or GLYMA.20G148700

779. RXN-11062
   S-adenosyl-L-methionine + seleno-L-methionine => S-adenosyl-L-homocysteine + Se-methyl-Se-L-methionine  (cytosol)
   Genes: GLYMA.08G261200 or GLYMA.16G000200 or GLYMA.12G163700

780. RXN-11241
   S-adenosyl-L-methionine + iodide => S-adenosyl-L-homocysteine + methyl iodide  (cytosol)
   Genes: GLYMA.20G049100

781. RXN-11261
   3 S-adenosyl-L-methionine + tricaffeoyl spermidine => 3 H+ + 3 S-adenosyl-L-homocysteine + triferuloyl spermidine  (cytosol)

782. RXN-11263
   S-adenosyl-L-methionine + trihydroxyferuloyl spermidine => H+ + S-adenosyl-L-homocysteine + dihydroxyferuloyl-sinapoyl spermidine  (cytosol)

783. RXN-11268
   S-adenosyl-L-methionine + bromide => S-adenosyl-L-homocysteine + methyl bromide  (cytosol)

784. RXN-13403
   2 S-adenosyl-L-methionine + uroporphyrinogen-III => H+ + 2 S-adenosyl-L-homocysteine + precorrin-2  (cytosol)
   Genes: GLYMA.15G270200 or GLYMA.08G150800

785. DIMETHUROPORDEHYDROG-RXN
   NAD + precorrin-2 => 2 H+ + NADH + sirohydrochlorin  (cytosol)

786. RXN-13405
   2 S-adenosyl-L-methionine + sarcosine => 2 H+ + 2 S-adenosyl-L-homocysteine + glycine betaine  (cytosol)
   Genes: GLYMA.04G100700 or GLYMA.20G026000 or GLYMA.17G152700 or GLYMA.06G102500 or GLYMA.02G189600 or GLYMA.05G070000 or GLYMA.07G226100 or GLYMA.14G174500 or GLYMA.02G115600 or GLYMA.13G089700 or GLYMA.01G057500

787. RXN-14453
   S-adenosyl-L-methionine + anthranilate => S-adenosyl-L-homocysteine + O-methyl anthranilate  (cytosol)
   Genes: GLYMA.06G010800

788. laudanine nethyltransferase
   S-adenosyl-L-methionine + (S)-laudanine => H+ + S-adenosyl-L-homocysteine + laudanosine  (cytosol)

789. RXN-14917
   S-adenosyl-L-methionine + 2-methyl-6-geranylgeranyl-1,4-benzoquinol => H+ + S-adenosyl-L-homocysteine + 2,3-dimethyl-6-geranylgeranyl-1,4-benzoquinol  (cytosol)
   Genes: GLYMA.20G211500 or GLYMA.02G002000 or GLYMA.10G178600 or GLYMA.10G030600 or GLYMA.02G143700 or GLYMA.12G103300 or GLYMA.06G301100

790. RXN-14918
   S-adenosyl-L-methionine + gamma;-tocotrienol => H+ + S-adenosyl-L-homocysteine + alpha;-tocotrienol  (cytosol)
   Genes: GLYMA.12G014200 or GLYMA.09G222800 or GLYMA.12G014300 or GLYMA.06G283500 or GLYMA.04G243900

791. RXN-14919
   S-adenosyl-L-methionine + delta;-tocotrienol => H+ + S-adenosyl-L-homocysteine + beta;-tocotrienol  (cytosol)
   Genes: GLYMA.12G014200 or GLYMA.09G222800 or GLYMA.12G014300 or GLYMA.06G283500 or GLYMA.04G243900

792. ElmD
   S-adenosyl-L-methionine + 12-demethyl-elloramycin => H+ + S-adenosyl-L-homocysteine + elloramycin  (cytosol)
   Genes: GLYMA.06G032100 or GLYMA.19G211400 or GLYMA.04G032000

793. caffeoylglucose 3-methyltransferase
   S-adenosyl-L-methionine + 1-O-caffeoyl-beta;-D-glucose => H+ + S-adenosyl-L-homocysteine + 1-O-feruloyl-beta;-D-glucose  (cytosol)
   Genes: GLYMA.07G127700

794. cyanidin 3-O-(6-O-glucosyl-2-O-xylosylgalactoside) 6'''-O-feruloyltransferase
   cyanidin 3-O-(6-O-beta;-D-glucosyl-2-O-beta;-D-xylosyl-beta;-D-galactoside) + 1-O-feruloyl-beta;-D-glucose => H+ + beta;-D-glucose + cyanidin O-O-[6-O-(6-O-feruloyl-beta;-D-glucosyl)-2-O-beta;-D-xylosyl-beta;-D-galactoside]  (cytosol)

795. RXN-2542
   S-adenosyl-L-methionine + 2-methyl-6-phytyl-1,4-benzoquinol => H+ + S-adenosyl-L-homocysteine + 2,3-dimethyl-6-phytyl-1,4-benzoquinol  (cytosol)
   Genes: GLYMA.12G103300 or GLYMA.06G301100 or GLYMA.02G002000 or GLYMA.10G178600 or GLYMA.10G030600 or GLYMA.20G211500 or GLYMA.02G143700

796. RXN-2543
   gamma;-tocopherol <=> 2,3-dimethyl-6-phytyl-1,4-benzoquinol  (cytosol)
   Genes: GLYMA.04G082500 or GLYMA.06G084100 or GLYMA.04G082300

797. RXN-2562
   S-adenosyl-L-methionine + delta;-tocopherol => H+ + S-adenosyl-L-homocysteine + beta;-tocopherol  (cytosol)
   Genes: GLYMA.06G283500 or GLYMA.04G243900 or GLYMA.12G014200 or GLYMA.09G222800 or GLYMA.12G014300

798. RXN-2762
   S-adenosyl-L-methionine + 2-methyl-6-all-trans-nonaprenyl-1,4-benzoquinol => H+ + S-adenosyl-L-homocysteine + plastoquinol-9  (cytosol)
   Genes: GLYMA.12G103300 or GLYMA.06G301100 or GLYMA.02G002000 or GLYMA.10G178600 or GLYMA.10G030600 or GLYMA.20G211500 or GLYMA.02G143700

799. RXN-3481
   S-adenosyl-L-methionine + daidzein => H+ + S-adenosyl-L-homocysteine + isoformononetin  (cytosol)
   Genes: GLYMA.08G246900 or GLYMA.10G176700 or GLYMA.18G269600 or GLYMA.18G267900 or GLYMA.08G248000 or GLYMA.08G247000 or GLYMA.20G213500 or GLYMA.18G267500 or GLYMA.10G176500 or GLYMA.10G176600 or GLYMA.20G213600

800. RXN-3501
   S-adenosyl-L-methionine + isoliquiritigenin => H+ + S-adenosyl-L-homocysteine + 2'-O-methylisoliquiritigenin  (cytosol)
   Genes: GLYMA.09G281900 or GLYMA.20G176100 or GLYMA.20G003500 or GLYMA.11G150800 or GLYMA.18G263700 or GLYMA.09G281800 or GLYMA.10G215700 or GLYMA.20G003600 or GLYMA.20G003700

801. diadzein 4'-O-methyltransferase
   S-adenosyl-L-methionine + daidzein => H+ + S-adenosyl-L-homocysteine + formononetin  (cytosol)

802. ISOFLAVONE-2-HYDROXYLASE-RXN
   H+ + NADPH + oxygen + formononetin => NADP+ + H2O + 2-hydroxyformononetin  (cytosol)
   Genes: GLYMA.02G067900 or GLYMA.08G089500

803. RXN-3562
   H+ + NADPH + 2-hydroxyformononetin => NADP+ + (3R)-vestitone  (cytosol)
   Genes: GLYMA.01G172600 or GLYMA.01G211800 or GLYMA.11G070600 or GLYMA.20G027800 or GLYMA.11G070500 or GLYMA.01G172900 or GLYMA.01G101300 or GLYMA.11G116900 or GLYMA.12G042700 or GLYMA.11G095400

804. RXN-3601
   H+ + NADPH + (3R)-vestitone => NADP+ + 4'-methoxyisoflavan-2',4,7-triol  (cytosol)
   Genes: GLYMA.09G269400 or GLYMA.12G238200 or GLYMA.09G269600 or GLYMA.13G203900 or GLYMA.18G220600 or GLYMA.09G269500 or GLYMA.12G237900 or GLYMA.12G238100 or GLYMA.18G220500 or GLYMA.13G203800

805. medicarpin synthase
   4'-methoxyisoflavan-2',4,7-triol => H2O + (-)-medicarpin  (cytosol)

806. RXN-4201
   UDP-alpha;-D-glucose + (-)-medicarpin => H+ + UDP + (-)-medicarpin-3-O-glucoside  (cytosol)

807. RXN-4204
   malonyl-CoA + (-)-medicarpin-3-O-glucoside => coenzyme A + (-)-medicarpin-3-O-glucoside-6''-malonate  (cytosol)

808. RXN-4206
   H2O + (-)-medicarpin-3-O-glucoside-6''-malonate => H+ + malonate + (-)-medicarpin-3-O-glucoside  (cytosol)

809. RXN-4207
   H2O + (-)-medicarpin-3-O-glucoside => beta;-D-glucose + (-)-medicarpin  (cytosol)

810. Isoflavone 3'-hydroxylase
   H+ + NADPH + oxygen + formononetin => NADP+ + H2O + calycosin  (cytosol)
   Genes: GLYMA.16G149200 or GLYMA.15G156300 or GLYMA.16G149400

811. RXN-3763
   H+ + NADPH + oxygen + calycosin => NADP+ + 2 H2O + pseudobaptigenin  (cytosol)

812. RXN-3765
   H+ + NADPH + oxygen + pseudobaptigenin => NADP+ + H2O + 2'-hydroxypseudobaptigenin  (cytosol)
   Genes: GLYMA.08G089400 or GLYMA.11G051800 or GLYMA.01G190400 or GLYMA.09G049200 or GLYMA.09G049100 or GLYMA.15G156100 or GLYMA.16G149300 or GLYMA.09G049600 or GLYMA.11G093100 or GLYMA.09G048700 or GLYMA.09G048800 or GLYMA.09G049300 or GLYMA.09G048900 or GLYMA.02G067900 or GLYMA.08G089500

813. RXN-3766
   H+ + NADPH + 2'-hydroxypseudobaptigenin => NADP+ + (-)-sophorol  (cytosol)

814. RXN-3768
   H+ + NADPH + (-)-sophorol => NADP+ + (3R)-3-(6-hydroxy-2H-1,3-benzodioxol-5-yl)-3,4-dihydro-2H-1-benzopyran-4,7-diol  (cytosol)

815. RXN-13700
   (3R)-3-(6-hydroxy-2H-1,3-benzodioxol-5-yl)-3,4-dihydro-2H-1-benzopyran-4,7-diol => H2O + (-)-maackiain  (cytosol)

816. RXN-2054
   (-)-maackiain => (+)-maackiain  (cytosol)

817. RXN-4561
   H+ + NADPH + oxygen + (+)-maackiain => NADP+ + H2O + (+)-6a-hydroxymaackiain  (cytosol)

818. (+)-6a-hydroxymaackiain 3-O-methyltransferase
   S-adenosyl-L-methionine + (+)-6a-hydroxymaackiain => H+ + S-adenosyl-L-homocysteine + (+)-pisatin  (cytosol)
   Genes: GLYMA.13G173800

819. RXN-4319
   UDP-alpha;-D-glucose + (-)-maackiain => H+ + UDP + (-)-maackiain-3-O-glucoside  (cytosol)

820. RXN-4320
   malonyl-CoA + (-)-maackiain-3-O-glucoside => coenzyme A + (-)-maackiain-3-O-glucoside-6''-malonate  (cytosol)

821. RXN-4321
   H2O + (-)-maackiain-3-O-glucoside-6''-malonate => H+ + malonate + (-)-maackiain-3-O-glucoside  (cytosol)

822. (-)-maackiain-3-O-glucoside beta;-glucosidase
   H2O + (-)-maackiain-3-O-glucoside => beta;-D-glucose + (-)-maackiain  (cytosol)

823. RXN-4761
   UDP-alpha;-D-glucose + formononetin => H+ + UDP + ononin  (cytosol)

824. RXN-4762
   malonyl-CoA + ononin => coenzyme A + formononetin-7-O-glucoside-6''-malonate  (cytosol)

825. RXN-4763
   H2O + formononetin-7-O-glucoside-6''-malonate => H+ + malonate + ononin  (cytosol)

826. RXN-4764
   H2O + ononin => beta;-D-glucose + formononetin  (cytosol)

827. 2,7,4'-trihydroxyisoflavanone 4'-O-methyltransferase
   S-adenosyl-L-methionine + 2,4',7-trihydroxyisoflavanone => H+ + S-adenosyl-L-homocysteine + (2R,3S)-2,7-dihydroxy-4'-methoxyisoflavanone  (cytosol)
   Genes: GLYMA.13G173800 or GLYMA.13G173300 or GLYMA.13G173600 or GLYMA.15G220700

828. RXN-3625
   (2R,3S)-2,7-dihydroxy-4'-methoxyisoflavanone => H2O + formononetin  (cytosol)
   Genes: GLYMA.01G239500 or GLYMA.07G138600 or GLYMA.10G250300 or GLYMA.20G143400 or GLYMA.02G134100 or GLYMA.10G250200 or GLYMA.01G239400 or GLYMA.01G239300

829. RXN-4021
   S-adenosyl-L-methionine + cycloartenol => H+ + S-adenosyl-L-homocysteine + 24-methylenecycloartanol  (cytosol)

830. RXN-11926
   H+ + NADH + oxygen + 24-methylenecycloartanol => NAD + H2O + 4alpha;-hydroxymethyl,4beta;,14alpha;-dimethyl-9beta;,19-cyclo-5alpha;-ergost-24(241)-en-3beta;-ol  (cytosol)

831. RXN-11925
   H+ + NADH + oxygen + 4alpha;-hydroxymethyl,4beta;,14alpha;-dimethyl-9beta;,19-cyclo-5alpha;-ergost-24(241)-en-3beta;-ol => NAD + 2 H2O + 4alpha;-formyl,4beta;,14alpha;-dimethyl-9beta;,19-cyclo-5alpha;-ergost-24(241)-en-3beta;-ol  (cytosol)

832. RXN-11927
   NADH + oxygen + 4alpha;-formyl,4beta;,14alpha;-dimethyl-9beta;,19-cyclo-5alpha;-ergost-24(241)-en-3beta;-ol => NAD + H2O + 4alpha;-carboxy-4beta;,14alpha;-dimethyl-9beta;,19-cyclo-5alpha;-ergost-24(241)-en-3beta;-ol  (cytosol)

833. RXN-11928
   NAD + 4alpha;-carboxy-4beta;,14alpha;-dimethyl-9beta;,19-cyclo-5alpha;-ergost-24(241)-en-3beta;-ol => NADH + CO2 + cycloeucalenone  (cytosol)
   Genes: GLYMA.07G107800 or GLYMA.06G058200 or GLYMA.03G002500 or GLYMA.07G143400 or GLYMA.12G159100 or GLYMA.14G223900 or GLYMA.17G262100

834. RXN-11929
   H+ + NADPH + cycloeucalenone => NADP+ + cycloeucalenol  (cytosol)

835. CYCLOEUCALENOL-CYCLOISOMERASE-RXN
   cycloeucalenol => obtusifoliol  (cytosol)
   Genes: GLYMA.06G171500 or GLYMA.04G194500

836. 1.14.13.70-RXN
   2 H+ + 3 NADPH + 3 oxygen + obtusifoliol => 3 NADP+ + 4 H2O + 4alpha;-methyl-5alpha;-ergosta-8,14,24(28)-trien-3beta;-ol + Formate  (cytosol)
   Genes: GLYMA.03G115300 or GLYMA.07G110900 or GLYMA.07G229800 or GLYMA.12G184700 or GLYMA.11G183400 or GLYMA.01G049100 or GLYMA.12G089100 or GLYMA.16G152200 or GLYMA.02G070900 or GLYMA.13G316600 or GLYMA.02G108500 or GLYMA.09G017300 or GLYMA.20G035300 or GLYMA.19G040300

837. 4alpha;-methyl-5alpha;-ergosta-8,14,24(28)-trien-3beta;-ol delta;14 reductase
   H+ + NADPH + 4alpha;-methyl-5alpha;-ergosta-8,14,24(28)-trien-3beta;-ol => NADP+ + 4alpha;-methyl-5alpha;-ergosta-8,24-dien-3beta;-ol  (cytosol)
   Genes: GLYMA.13G150900 or GLYMA.10G065700

838. RXN-4161
   4alpha;-methyl-5alpha;-ergosta-8,24-dien-3beta;-ol => 24-methylenelophenol  (cytosol)
   Genes: GLYMA.09G186700 or GLYMA.13G078900 or GLYMA.09G186900 or GLYMA.09G186800

839. RXN-11930
   H+ + NADH + oxygen + 24-methylenelophenol => NAD + H2O + 4alpha;-hydroxymethyl-ergosta-7,24(241)-dien-3beta;-ol  (cytosol)

840. RXN-11931
   H+ + NADH + oxygen + 4alpha;-hydroxymethyl-ergosta-7,24(241)-dien-3beta;-ol => NAD + 2 H2O + 4alpha;-formyl-ergosta-7,24(241)-dien-3beta;-ol  (cytosol)

841. RXN-11932
   NADH + oxygen + 4alpha;-formyl-ergosta-7,24(241)-dien-3beta;-ol => NAD + H2O + 4alpha;-carboxy-ergosta-7,24(241)-dien-3beta;-ol  (cytosol)

842. RXN-11933
   NAD + 4alpha;-carboxy-ergosta-7,24(241)-dien-3beta;-ol => NADH + CO2 + episterone  (cytosol)

843. RXN-11934
   H+ + NADPH + episterone => NADP+ + episterol  (cytosol)

844. RXN3O-218
   H+ + NADPH + oxygen + episterol => NADP+ + 2 H2O + 5-dehydro episterol  (cytosol)

845. RXN-707
   H+ + NADPH + 5-dehydro episterol => NADP+ + 24-methylenecholesterol  (cytosol)
   Genes: GLYMA.08G224200

846. RXN-4222
   24-methylenecholesterol => 24-methyldesmosterol  (cytosol)
   Genes: GLYMA.12G028300 or GLYMA.11G103500

847. RXN-708
   H+ + NADPH + 24-methyldesmosterol => NADP+ + campesterol  (cytosol)
   Genes: GLYMA.12G028300 or GLYMA.11G103500

848. RXN-4225
   H+ + NADPH + oxygen + campesterol => NADP+ + H2O + (22alpha;)-hydroxy-campesterol  (cytosol)
   Genes: GLYMA.02G057500 or GLYMA.16G068100 or GLYMA.11G067700 or GLYMA.01G175500 or GLYMA.01G120600

849. RXN-11529
   H+ + NADPH + oxygen + (22alpha;)-hydroxy-campesterol => NADP+ + H2O + (22R,23R)-22,23-dihydroxycampesterol  (cytosol)
   Genes: GLYMA.02G104100 or GLYMA.02G104000 or GLYMA.02G051600 or GLYMA.11G073300 or GLYMA.08G193900 or GLYMA.04G030100 or GLYMA.01G170000 or GLYMA.07G010700

850. RXN-4242
   NADP+ + campesterol => H+ + NADPH + crinosterol  (cytosol)

851. RXN-709
   campesterol => campest-4-en-3beta;-ol  (cytosol)

852. RXN-710
   NAD + campest-4-en-3beta;-ol => H+ + NADH + campest-4-en-3-one  (cytosol)

853. RXN-4231
   H+ + NADPH + oxygen + campest-4-en-3-one => NADP+ + H2O + (22alpha;)-hydroxy-campest-4-en-3-one  (cytosol)
   Genes: GLYMA.02G057500 or GLYMA.16G068100 or GLYMA.11G067700 or GLYMA.01G175500 or GLYMA.01G120600

854. RXN-11530
   H+ + NADPH + oxygen + (22alpha;)-hydroxy-campest-4-en-3-one => NADP+ + H2O + (22R,23R)-22,23-dihydroxy-campest-4-en-3-one  (cytosol)
   Genes: GLYMA.02G104100 or GLYMA.02G104000 or GLYMA.02G051600 or GLYMA.11G073300 or GLYMA.08G193900 or GLYMA.04G030100 or GLYMA.01G170000 or GLYMA.07G010700

855. RXN-4229
   H+ + NADPH + (22alpha;)-hydroxy-campest-4-en-3-one => NADP+ + (22S,24R)-22-hydroxy-5alpha;-ergostan-3-one  (cytosol)
   Genes: GLYMA.07G144400 or GLYMA.11G010000

856. RXN-11101
   H+ + NADPH + oxygen + (22S,24R)-22-hydroxy-5alpha;-ergostan-3-one => NADP+ + H2O + 3-dehydro-6-deoxoteasterone  (cytosol)
   Genes: GLYMA.02G104100 or GLYMA.02G104000 or GLYMA.02G051600 or GLYMA.11G073300 or GLYMA.08G193900 or GLYMA.04G030100 or GLYMA.01G170000 or GLYMA.07G010700

857. RXN-711
   H+ + NADPH + campest-4-en-3-one => NADP+ + (5alpha;)-campestan-3-one  (cytosol)
   Genes: GLYMA.07G144400 or GLYMA.11G010000

858. RXN-4230
   H+ + NADPH + oxygen + (5alpha;)-campestan-3-one => NADP+ + H2O + (22S,24R)-22-hydroxy-5alpha;-ergostan-3-one  (cytosol)
   Genes: GLYMA.02G057500 or GLYMA.16G068100 or GLYMA.11G067700 or GLYMA.01G175500 or GLYMA.01G120600

859. RXN-10851
   2 H+ + 2 S-sulfanylglutathione <=> hydrogen sulfide + bisorganyltrisulfane  (cytosol)

860. RXN_12618_c
   H2O + GSH => L-glutamate + L-cysteinyl-glycine  (cytosol)
   Genes: GLYMA.11G236100 or GLYMA.07G126200 or GLYMA.11G235800 or GLYMA.01G005200 or GLYMA.18G021100

861. RXN-6622
   H2O + L-cysteinyl-glycine => L-cysteine + Glycine  (cytosol)

862. RXN-12019
   2 H+ + AMP + Sulfite + an oxidized thioredoxin => adenosine 5'-phosphosulfate + a reduced thioredoxin  (cytosol)
   Genes: GLYMA.15G108700 or GLYMA.07G261500 or GLYMA.09G004400

863. ADENYLYLSULFATASE-RXN
   H2O + adenosine 5'-phosphosulfate => 2 H+ + AMP + sulfate  (cytosol)
   Genes: GLYMA.19G123100 or GLYMA.19G067800 or GLYMA.18G049000 or GLYMA.18G049100 or GLYMA.15G161000 or GLYMA.01G117800 or GLYMA.01G123000 or GLYMA.U000400 or GLYMA.03G052300 or GLYMA.08G345600 or GLYMA.U000500

864. SO4_tx
   3 Pumped-PROTON_c <=> 3 H+ + sulfate  (cytosol)

865. SULFATE-ADENYLYLTRANS-RXN
   H+ + ATP + sulfate => diphosphate + adenosine 5'-phosphosulfate  (cytosol)
   Genes: GLYMA.13G051000 or GLYMA.10G242600 or GLYMA.20G151500 or GLYMA.19G037600

866. ADENYLYLSULFKIN-RXN
   ATP + adenosine 5'-phosphosulfate => H+ + ADP + 3-phosphoadenylylsulfate  (cytosol)
   Genes: GLYMA.17G161100 or GLYMA.05G105300 or GLYMA.19G112200 or GLYMA.01G194000 or GLYMA.11G047900 or GLYMA.16G040900

867. SULFATE-ADENYLYLTRANSFERASE-ADP-RXN
   H+ + ADP + sulfate => phosphate + adenosine 5'-phosphosulfate  (cytosol)
   Genes: GLYMA.11G032300 or GLYMA.15G242100

868. ADP reductase
   H2O + dADP + an oxidized thioredoxin <=> ADP + a reduced thioredoxin  (cytosol)

869. CDPREDUCT-RXN
   a reduced thioredoxin + CDP => H2O + an oxidized thioredoxin + dCDP  (cytosol)

870. DCDPKIN-RXN
   ATP + dCDP <=> ADP + dCTP  (cytosol)
   Genes: GLYMA.07G115900 or GLYMA.03G109500

871. DCTP-DEAM-RXN
   H+ + H2O + dCTP => ammonium + dUTP  (cytosol)

872. DUTP-PYROP-RXN
   H2O + dUTP => H+ + diphosphate + dUMP  (cytosol)
   Genes: GLYMA.18G048400 or GLYMA.14G207800

873. RXN-14199
   2 H2O + dUTP => 2 H+ + 2 phosphate + dUMP  (cytosol)

874. RXN-14219
   H2O + dUTP => H+ + phosphate + dUDP  (cytosol)

875. DUDPKIN-RXN
   ATP + dUDP => ADP + dUTP  (cytosol)
   Genes: GLYMA.07G115900 or GLYMA.03G109500

876. RXN-14220
   H2O + dUDP => H+ + phosphate + dUMP  (cytosol)

877. DCTP-PYROPHOSPHATASE-RXN
   H2O + dCTP => H+ + diphosphate + dCMP  (cytosol)
   Genes: GLYMA.U013500 or GLYMA.05G101400 or GLYMA.16G083500 or GLYMA.04G133300 or GLYMA.08G345000 or GLYMA.06G197800 or GLYMA.03G089400 or GLYMA.05G023900

878. DCMP-DEAMINASE-RXN
   H+ + H2O + dCMP => ammonium + dUMP  (cytosol)
   Genes: GLYMA.17G130300 or GLYMA.05G048400

879. RXN-7913
   ATP + dCMP <=> ADP + dCDP  (cytosol)
   Genes: GLYMA.03G102700 or GLYMA.07G121000

880. RXN-14187
   H2O + dCDP => H+ + phosphate + dCMP  (cytosol)

881. RXN-14198
   2 H2O + dCTP => 2 H+ + 2 phosphate + dCMP  (cytosol)

882. RXN-14216
   H2O + dCTP => H+ + phosphate + dCDP  (cytosol)

883. RXN-9944
   2 H+ + 2 a reduced ferredoxin + an oxidized thioredoxin => 2 an oxidized ferredoxin + a reduced thioredoxin  (cytosol)
   Genes: GLYMA.19G000200 or GLYMA.05G000300 or GLYMA.19G013800 or GLYMA.13G069100

884. GDPREDUCT-RXN
   GDP + a reduced thioredoxin => H2O + an oxidized thioredoxin + dGDP  (cytosol)

885. DGDPKIN-RXN
   ATP + dGDP <=> ADP + dGTP  (cytosol)
   Genes: GLYMA.07G115900 or GLYMA.03G109500

886. RXN-14208
   2 H2O + dGTP => 2 H+ + 2 phosphate + dGMP  (cytosol)

887. GMKALT-RXN
   ATP + dGMP => ADP + dGDP  (cytosol)

888. RXN-14218
   H2O + dGDP => H+ + phosphate + dGMP  (cytosol)

889. RXN-14217
   H2O + dGTP => H+ + phosphate + dGDP  (cytosol)

890. RXN0-385
   H2O + dGTP => H+ + diphosphate + dGMP  (cytosol)

891. THIOREDOXIN-REDUCT-NADPH-RXN
   H+ + NADPH + an oxidized thioredoxin => NADP+ + a reduced thioredoxin  (cytosol)
   Genes: GLYMA.15G168700 or GLYMA.01G119900 or GLYMA.18G285200 or GLYMA.10G021200 or GLYMA.16G052800 or GLYMA.16G072400 or GLYMA.10G021000 or GLYMA.13G216300 or GLYMA.02G153100 or GLYMA.15G096700 or GLYMA.13G234500 or GLYMA.19G096600 or GLYMA.05G142700 or GLYMA.02G153000 or GLYMA.01G170900 or GLYMA.02G096300 or GLYMA.03G210400 or GLYMA.06G269000 or GLYMA.10G021100 or GLYMA.18G240400 or GLYMA.03G210100 or GLYMA.10G021300 or GLYMA.07G250600 or GLYMA.06G287000 or GLYMA.19G207600 or GLYMA.19G207700 or GLYMA.15G194800 or GLYMA.09G062300 or GLYMA.07G250500 or GLYMA.02G153200 or GLYMA.13G216200 or GLYMA.10G020900 or GLYMA.15G096600 or GLYMA.15G078600 or GLYMA.13G128900 or GLYMA.09G252200 or GLYMA.03G210500 or GLYMA.19G207400 or GLYMA.09G087000 or GLYMA.19G207300 or GLYMA.12G119200 or GLYMA.03G210200 or GLYMA.10G041900 or GLYMA.11G072200 or GLYMA.17G023900 or GLYMA.10G113100 or GLYMA.01G156600 or GLYMA.11G088200 or GLYMA.02G185300 or GLYMA.16G113100

892. RXN0_267_c
   hydrogen peroxide + a reduced thioredoxin => 2 H2O + an oxidized thioredoxin  (cytosol)

893. UDPREDUCT-RXN
   UDP + a reduced thioredoxin => H2O + an oxidized thioredoxin + dUDP  (cytosol)

894. RXN-1223
   H+ + UDP-alpha;-D-glucose + Sulfite => H2O + UDP-alpha;-D-sulfoquinovopyranose  (cytosol)
   Genes: GLYMA.19G133100 or GLYMA.03G131100

895. RXN-8315
   H+ + Sulfite <=> bisulfite  (cytosol)

896. RXN-8149
   oxygen + 2-oxoglutarate + thebaine => CO2 + succinate + formaldehyde + oripavine  (cytosol)
   Genes: GLYMA.07G209000 or GLYMA.05G137600 or GLYMA.01G061200 or GLYMA.12G235200 or GLYMA.05G096200 or GLYMA.13G264000 or GLYMA.05G094600 or GLYMA.13G366900 or GLYMA.17G025000 or GLYMA.19G073100 or GLYMA.15G240600 or GLYMA.05G137800 or GLYMA.18G184800 or GLYMA.12G235100 or GLYMA.18G184900 or GLYMA.08G149800 or GLYMA.01G056100 or GLYMA.17G108400 or GLYMA.06G008400 or GLYMA.04G008600 or GLYMA.07G176600 or GLYMA.02G124700 or GLYMA.13G222100 or GLYMA.20G011000 or GLYMA.15G090100

897. RXN-8151
   oxygen + 2-oxoglutarate + oripavine => CO2 + succinate + formaldehyde + morphinone  (cytosol)
   Genes: GLYMA.02G210900 or GLYMA.12G235300 or GLYMA.07G176800 or GLYMA.09G046400 or GLYMA.05G137500 or GLYMA.14G178500 or GLYMA.02G124900 or GLYMA.01G068200 or GLYMA.07G135000 or GLYMA.02G125100 or GLYMA.08G092800 or GLYMA.13G263800 or GLYMA.13G263900 or GLYMA.20G010900 or GLYMA.15G154100 or GLYMA.02G125000

898. 2.3.1.160-RXN
   acetyl-CoA + 16-epivellosimine => coenzyme A + vinorine  (cytosol)
   Genes: GLYMA.07G000700 or GLYMA.01G168800 or GLYMA.11G074700 or GLYMA.10G061900 or GLYMA.15G049100 or GLYMA.08G101000 or GLYMA.05G144600

899. 2.3.1.162-RXN
   taxa-4(20),11-dien-5alpha;-ol + acetyl-CoA => coenzyme A + taxa-4(20),11-dien-5-alpha;-yl acetate  (cytosol)
   Genes: GLYMA.03G224000 or GLYMA.11G037200 or GLYMA.08G071800 or GLYMA.02G264600 or GLYMA.18G056200 or GLYMA.19G221100 or GLYMA.08G071400 or GLYMA.11G231600 or GLYMA.13G232400 or GLYMA.13G044100

900. 2.3.1.167-RXN
   acetyl-CoA + 10-deacetylbaccatin III => coenzyme A + baccatin III  (cytosol)
   Genes: GLYMA.05G116500

901. RXN-8857
   baccatin III + (3R)-3-amino-3-phenylpropanoyl-CoA => coenzyme A + N-debenzoyl-(3'-RS)-2'-deoxytaxol  (cytosol)
   Genes: GLYMA.11G162900

902. ACETYL-COA-ACETYLTRANSFER-RXN
   2 acetyl-CoA <=> coenzyme A + acetoacetyl-CoA  (cytosol)
   Genes: GLYMA.02G308500 or GLYMA.14G004600 or GLYMA.07G268500 or GLYMA.17G005300

903. 3-HYDROXYBUTYRYL-COA-DEHYDROGENASE-RXN
   H+ + NADPH + acetoacetyl-CoA => NADP+ + (S)-3-hydroxybutanoyl-CoA  (cytosol)
   Genes: GLYMA.06G254700 or GLYMA.06G238900

904. 5.1.2.3-RXN
   (S)-3-hydroxybutanoyl-CoA => (R)-3-hydroxybutanoyl-CoA  (cytosol)
   Genes: GLYMA.17G027700 or GLYMA.07G246300 or GLYMA.17G027600 or GLYMA.19G089400 or GLYMA.09G191700 or GLYMA.12G104900 or GLYMA.07G085200 or GLYMA.07G246400

905. RXN-11662
   NAD + (S)-3-hydroxybutanoyl-CoA <=> H+ + NADH + acetoacetyl-CoA  (cytosol)
   Genes: GLYMA.06G254700 or GLYMA.06G238900

906. HYDROXYMETHYLGLUTARYL-COA-SYNTHASE-RXN
   H2O + acetyl-CoA + acetoacetyl-CoA => H+ + (S)-3-hydroxy-3-methylglutaryl-CoA + coenzyme A  (cytosol)
   Genes: GLYMA.10G108800 or GLYMA.01G215500 or GLYMA.11G027000 or GLYMA.09G148500 or GLYMA.05G050300 or GLYMA.17G132300 or GLYMA.16G200200

907. 1.1.1.34-RXN
   2 H+ + 2 NADPH + (S)-3-hydroxy-3-methylglutaryl-CoA => 2 NADP+ + (R)-mevalonate + coenzyme A  (cytosol)
   Genes: GLYMA.20G058000 or GLYMA.16G113000 or GLYMA.04G167700 or GLYMA.02G273100 or GLYMA.14G045900 or GLYMA.11G088000 or GLYMA.01G156700 or GLYMA.09G196000

908. MEVALONATE-KINASE-RXN
   (R)-mevalonate + ATP => H+ + ADP + CPD-499_c  (cytosol)
   Genes: GLYMA.03G239000 or GLYMA.19G236200

909. HYDROXYMETHYLGLUTARYL-COA-LYASE-RXN
   (S)-3-hydroxy-3-methylglutaryl-CoA => acetyl-CoA + acetoacetate  (cytosol)
   Genes: GLYMA.20G043000 or GLYMA.02G277900 or GLYMA.14G036600 or GLYMA.19G128600 or GLYMA.07G235400

910. ACETYL-COA-CARBOXYLTRANSFER-RXN
   acetyl-CoA + ATP + hydrogen carbonate => H+ + phosphate + malonyl-CoA + ADP  (cytosol)
   Genes: GLYMA.04G104900 or GLYMA.06G263800 or GLYMA.10G109600 or GLYMA.07G137400 or GLYMA.06G105900 or GLYMA.05G221100 or GLYMA.18G196000 or GLYMA.08G027600 or GLYMA.18G195700 or GLYMA.13G057400 or GLYMA.15G248500 or GLYMA.18G195900 or GLYMA.19G028800 or GLYMA.18G265300 or GLYMA.18G243500 or GLYMA.11G233700 or GLYMA.15G010300 or GLYMA.18G023300 or GLYMA.13G363500 or GLYMA.09G248900

911. NARINGENIN-CHALCONE-SYNTHASE-RXN
   3 H+ + 4-coumaryl-CoA + 3 malonyl-CoA => 3 CO2 + 4 coenzyme A + 2',4,4',6'-tetrahydroxychalcone  (cytosol)
   Genes: GLYMA.08G110900 or GLYMA.05G153200 or GLYMA.08G109300 or GLYMA.08G109500 or GLYMA.08G109200 or GLYMA.11G011500 or GLYMA.09G075200 or GLYMA.08G109400 or GLYMA.08G110300 or GLYMA.08G110500 or GLYMA.19G105100 or GLYMA.08G110700 or GLYMA.01G228700 or GLYMA.02G130400 or GLYMA.01G091400 or GLYMA.06G118500 or GLYMA.08G110400 or GLYMA.09G074900 or GLYMA.13G034300 or GLYMA.05G153100

912. Naringenin chalcone isomerase
   2',4,4',6'-tetrahydroxychalcone => (2S)-naringenin  (cytosol)

913. naringenin 2-hydroxylase
   NADPH + oxygen + (2S)-naringenin => NADP+ + H2O + 2-hydroxynaringenin  (cytosol)

914. RXN-11684
   H+ + 2-hydroxynaringenin <=> naringenin dibenzoylmethane tautomer  (cytosol)

915. naringenin dibenzoylmethane tautomer C-glucosyltransferase
   UDP-alpha;-D-glucose + naringenin dibenzoylmethane tautomer => 2 H+ + UDP + 8C-glucosyl-2-hydroxynaringenin  (cytosol)
   Genes: GLYMA.16G212000 or GLYMA.09G162400

916. 2-hydroxyflavone C-glucoside dehydratase
   H+ + 8C-glucosyl-2-hydroxynaringenin => H2O + vitexin  (cytosol)

917. 6C-naringenin dibenzoylmethane tautomer glucosyltransferase
   UDP-alpha;-D-glucose + naringenin dibenzoylmethane tautomer => H+ + UDP + 6C-glucosyl-2-hydroxynaringenin  (cytosol)
   Genes: GLYMA.16G212000 or GLYMA.09G162400

918. 2-hydroxynaringenin-6C-glucoside dehydratase
   6C-glucosyl-2-hydroxynaringenin => H2O + isovitexin  (cytosol)

919. naringenin 4-reductase
   H+ + NADPH + (2S)-naringenin => NADP+ + apiforol  (cytosol)

920. RXN-14993
   (2S)-naringenin <=> (2R)-naringenin  (cytosol)

921. RXN-1541
   H+ + NADPH + oxygen + (2S)-naringenin => NADP+ + H2O + 2,4',5,7-tetrahydroxyisoflavanone  (cytosol)
   Genes: GLYMA.13G173400 or GLYMA.13G173500 or GLYMA.07G202400 or GLYMA.07G202300 or G-3601

922. RXN-5501
   S-adenosyl-L-methionine + 2,4',5,7-tetrahydroxyisoflavanone => 2 H+ + S-adenosyl-L-homocysteine + 2,5,7-trihydroxy-4'-methoxyisoflavanone  (cytosol)

923. RXN-5502
   2,5,7-trihydroxy-4'-methoxyisoflavanone => H2O + biochanin-A  (cytosol)
   Genes: GLYMA.01G239500 or GLYMA.07G138600 or GLYMA.10G250300 or GLYMA.20G143400 or GLYMA.02G134100 or GLYMA.10G250200 or GLYMA.01G239400 or GLYMA.01G239300

924. RXN-7650
   NADPH + oxygen + (2S)-naringenin => NADP+ + 2 H2O + apigenin  (cytosol)
   Genes: GLYMA.12G067000 or GLYMA.12G067100 or GLYMA.11G144100

925. naringenin 3'-hydroxylase
   NADPH + oxygen + (2S)-naringenin => NADP+ + H2O + eriodictyol  (cytosol)
   Genes: GLYMA.02G119600 or GLYMA.05G147100 or GLYMA.08G104100

926. eriodictyol 2-hydroxylase
   2 H+ + NADPH + oxygen + eriodictyol => NADP+ + H2O + 2-hydroxyeriodictyol  (cytosol)

927. 2-hydroxyeriodictyol tautomerase
   2-hydroxyeriodictyol <=> H+ + eriodictyol dibenzoylmethane tautomer  (cytosol)

928. 2-hydroxyeriodictyol dibenzoylmethane tautomer 8C-glucosyltransferase
   UDP-alpha;-D-glucose + eriodictyol dibenzoylmethane tautomer => H+ + UDP + 8C-beta;-D-glucosyl-2-hydroxyeriodictyol  (cytosol)
   Genes: GLYMA.16G212000 or GLYMA.09G162400

929. 2-hydroxyeriodictyol 8C-glucoside dehydratase
   8C-beta;-D-glucosyl-2-hydroxyeriodictyol => H2O + orientin  (cytosol)

930. 2-hydroxyeriodictyol dibenzoylmethane tautomer 6C-glucosyltransferase
   UDP-alpha;-D-glucose + eriodictyol dibenzoylmethane tautomer => H+ + UDP + 6C-beta;-D-glucosyl-2-hydroxyeriodictyol  (cytosol)
   Genes: GLYMA.16G212000 or GLYMA.09G162400

931. 2-hydroxyeriodictyol 6C-glucoside dehydratase
   6C-beta;-D-glucosyl-2-hydroxyeriodictyol => H2O + isoorientin  (cytosol)

932. eridictyol 4-reductase
   2 H+ + NADPH + eriodictyol => NADP+ + luteoforol  (cytosol)

933. RXN-7653
   H+ + NADPH + oxygen + eriodictyol => NADP+ + 2 H2O + luteolin  (cytosol)

934. RXN-7687
   oxygen + 2-oxoglutarate + eriodictyol => CO2 + succinate + H2O + luteolin  (cytosol)

935. RXN-7753
   S-adenosyl-L-methionine + eriodictyol => H+ + S-adenosyl-L-homocysteine + homoeriodictyol  (cytosol)
   Genes: GLYMA.01G004200 or GLYMA.05G223300 or GLYMA.08G030500 or GLYMA.05G223400 or GLYMA.08G030400

936. RXN-7754
   S-adenosyl-L-methionine + eriodictyol => H+ + S-adenosyl-L-homocysteine + hesperetin  (cytosol)
   Genes: GLYMA.01G004200 or GLYMA.05G223300 or GLYMA.08G030500 or GLYMA.05G223400 or GLYMA.08G030400

937. RXN-7775
   oxygen + 2-oxoglutarate + eriodictyol => CO2 + succinate + (+)-taxifolin  (cytosol)

938. eriodictyol 5'-hydroxylase
   H+ + NADPH + oxygen + eriodictyol => NADP+ + H2O + (2S)-dihydrotricetin  (cytosol)

939. RXN-7922
   oxygen + 2-oxoglutarate + (2S)-dihydrotricetin => CO2 + succinate + dihydromyricetin  (cytosol)

940. apigenin 4prime;-O-methyltransferase
   S-adenosyl-L-methionine + (2S)-naringenin => 2 H+ + S-adenosyl-L-homocysteine + ponciretin  (cytosol)

941. RXN-10688
   H2O + 2 malonyl-CoA + hexanoyl-CoA => 2 CO2 + 3 coenzyme A + OH- + triketide pyrone  (cytosol)
   Genes: GLYMA.12G023800 or GLYMA.11G097900 or GLYMA.01G073600

942. RXN-11468
   3 H+ + 3 malonyl-CoA + 4-dihydrocoumaroyl-CoA => 3 CO2 + 4 coenzyme A + phloretin  (cytosol)

943. 3-oxo-arachidoyl-CoA synthase
   H+ + malonyl-CoA + stearoyl-CoA => CO2 + coenzyme A + 3-oxo-arachidoyl-CoA  (cytosol)

944. 3-oxo-arachidoyl-CoA reductase
   H+ + NADPH + 3-oxo-arachidoyl-CoA => NADP+ + (3R)-3-hydroxy-arachidoyl-CoA  (cytosol)

945. 3-hydroxy-arachidoyl-CoA dehydratase
   (3R)-3-hydroxy-arachidoyl-CoA => H2O + trans-arachido-2-enoyl-CoA  (cytosol)
   Genes: GLYMA.01G023400

946. trans-arachidon-2-enoyl-CoA reductase
   H+ + NADPH + trans-arachido-2-enoyl-CoA => NADP+ + arachidoyl-CoA  (cytosol)

947. cyanidin 3-O-[2"-O-(xylosyl)-6"-O-(p-coumaroyl) glucoside] 5-O-glucoside malonyltransferase
   H+ + malonyl-CoA + cyanidin 3-O-[2"-O-(xylosyl)-6"-O-(p-coumaroyl) glucoside] 5-O-glucoside => coenzyme A + cyanidin 3-O-[2"-O-(xylosyl)-6"-O-(p-coumaroyl) glucoside] 5-O-malonylglucoside  (cytosol)

948. cyanidin 3-O-beta;-glucoside-6"-O-malonyltransferase
   malonyl-CoA + cyanidin-3-O-beta;-D-glucoside => coenzyme A + cyanidin 3-O-(6"-O-malonyl)-beta;-glucoside  (cytosol)
   Genes: GLYMA.12G200000